One subsystem of Lactobacillus parabuchneri strain DSM 15352 (Tjmoutinho/Lactobacillus), a genome-scale metabolic model of Lentilactobacillus parabuchneri: 7 reactions and 5 genes.
The model file names no subsystems; reactions are grouped by the subsystem or pathway that their identifiers have in BiGG, VMH, KEGG or MetaCyc, so a group may be only a fragment of its pathway.

reaction | equation | compartment | EC | gene rule | PMID
UDP-N-acetylmuramoyl-L-alanyl-D-glutamate:L-lysine gamma-ligase (ADP-forming) | ATP + L-Lysine + UDP-N-acetylmuramoyl-L-alanyl-D-glutamate ⇌ ADP + Phosphate + H+ + UDP-N-acetylmuramoyl-L-alanyl-D-glutamyl-L-lysine | cytosol | 6.3.2.7 | 152331_._3_._peg_._884 | -
Undecaprenyl-diphosphate phosphohydrolase | H2O + Bactoprenyl diphosphate → Phosphate + 2 H+ + Undecaprenylphosphate | cytosol | 3.6.1.27 | 152331_._3_._peg_._2088 | -
UDPMurAc(oyl-L-Ala-D-gamma-Glu-L-Lys-D-Ala-D-Ala):undecaprenyl-phosphate phospho-N-acetylmuramoyl-pentapeptide-transferase | Undecaprenylphosphate + UDPMurAc(oyl-L-Ala-D-gamma-Glu-L-Lys-D-Ala-D-Ala) ⇌ UMP + MurAc(oyl-L-Ala-D-gamma-Glu-L-Lys-D-Ala-D-Ala)-diphospho- undecaprenol | cytosol | 2.7.8.13 | 152331_._3_._peg_._1651 | -
UDP-N-acetylmuramoyl-L-alanyl-gamma-D-glutamyl-meso-2,6-diaminopimeloyl-D-alanyl-D-alanine:undecaprenyl-phosphate phospho-N-acetylmuramoyl-pentapeptide-transferase | Undecaprenylphosphate + UDP-N-acetylmuramoyl-L-alanyl-D-glutamyl-6-carboxy-L-lysyl-D-alanyl- D-alanine ⇌ UMP + Undecaprenyl-diphospho-N-acetylmuramoyl-L-alanyl-D-glutamyl-meso-2-6-diaminopimeloyl-D-alanyl-D-alanine | cytosol | 2.7.8.13 | 152331_._3_._peg_._1651 | -
UDP-N-acetyl-D-glucosamine:undecaprenyl-diphospho-N-acetylmuramoyl-L-alanyl-gamma-D-glutamyl-meso-2,6-diaminopimeloyl-D-alanyl-D-alanine 4-beta-N-acetylglucosaminlytransferase | UDP-N-acetylglucosamine + Undecaprenyl-diphospho-N-acetylmuramoyl-L-alanyl-D-glutamyl-meso-2-6-diaminopimeloyl-D-alanyl-D-alanine ⇌ UDP + Undecaprenyl-diphospho-N-acetylmuramoyl--N-acetylglucosamine-L-ala-D-glu-meso-2-6-diaminopimeloyl-D-ala-D-ala | cytosol | 2.4.1.227 | 152331_._3_._peg_._1653 | -
UDP-N-acetyl-D-glucosamine:N-acetyl-alpha-D-muramyl(oyl-L-Ala-gamma-D-Glu-L-Lys-D-Ala-D-Ala)-diphosphoundecaprenol 4-beta-N-acetylglucosaminlytransferase | UDP-N-acetylglucosamine + MurAc(oyl-L-Ala-D-gamma-Glu-L-Lys-D-Ala-D-Ala)-diphospho- undecaprenol ⇌ UDP + Undecaprenyl-diphospho-N-acetylmuramoyl-(N-acetylglucosamine)-L-alanyl-gamma-D-glutamyl-L-lysyl-D-alanyl-D-alanine | cytosol | 2.4.1.227 | 152331_._3_._peg_._1653 | -
Undecaprenyl-diphospho-N-acetylmuramoyl-(N-acetylglucosamine)-L-alanyl-gamma-D-glutamyl-L-lysyl-D-alanyl-D-alanine:ammonia ligase (ADP-forming) | ATP + NH3 + Undecaprenyl-diphospho-N-acetylmuramoyl-(N-acetylglucosamine)-L-alanyl-gamma-D-glutamyl-L-lysyl-D-alanyl-D-alanine → ADP + Phosphate + H+ + Undecaprenyl-diphospho-N-acetylmuramoyl-(N-acetylglucosamine)-L-alanyl-D-isoglutaminyl-L-lysyl-D-alanyl-D-alanine | cytosol | 6.3.5.- | 152331_._3_._peg_._875 | -

Subsystem: Peptidoglycan biosynthesis